SRR9222281.asm1 (Gibbons-Lab/2021_microbiome_course_data): Vitamins and Cofactor Biosynthesis
Organism: an organism or community that the file does not name
8 reactions and 9 genes.
The model file names no subsystems; reactions are grouped by the subsystem or pathway that their identifiers have in BiGG, VMH, KEGG or MetaCyc, so a group may be only a fragment of its pathway.

1. Adenosylcobinamide-phosphate synthase (ADCPS1), EC 6.3.1.10
   Adenosyl-cobyric acid + 1-Aminopropan-2-ol + ATP → Adenosyl cobinamide + ADP + H+ + Phosphate  (cytosol)
   Genes: k141_1170_1 or (k141_1170_1 and k141_1692_21)

2. Adenosylcobinamide-phosphate synthase (ADCPS2), EC 6.3.1.10
   Adenosyl-cobyric acid + D-1-Aminopropan-2-ol O-phosphate + ATP → Adenosyl cobinamide phosphate + ADP + H+ + Phosphate  (cytosol)
   Genes: k141_1170_1 or k141_2288_386 or (k141_1170_1 and k141_1692_21)

3. Hydroxymethylpyrimidine kinase (CTP) (HMPK2)
   4-Amino-5-hydroxymethyl-2-methylpyrimidine + CTP → 4-Amino-2-methyl-5-phosphomethylpyrimidine + CDP + H+  (cytosol)
   Genes: k141_1084_150 or k141_1510_1

4. Hydroxymethylpyrimidine kinase (UTP) (HMPK3)
   4-Amino-5-hydroxymethyl-2-methylpyrimidine + UTP → 4-Amino-2-methyl-5-phosphomethylpyrimidine + H+ + UDP  (cytosol)
   Genes: k141_1084_150 or k141_1510_1

5. Hydroxymethylpyrimidine kinase (GTP) (HMPK4)
   4-Amino-5-hydroxymethyl-2-methylpyrimidine + GTP → 4-Amino-2-methyl-5-phosphomethylpyrimidine + GDP + H+  (cytosol)
   Genes: k141_1084_150 or k141_1510_1

6. 5,10-methylenetetrahydrofolate reductase (FADH2) (MTHFR), EC 1.7.99.5
   FADH2 + H+ + 5,10-Methylenetetrahydrofolate → 5-Methyltetrahydrofolate + FAD  (cytosol)
   Genes: k141_2128_8

7. Phosphopantothenate-cysteine ligase (PPNCL), EC 6.3.2.5
   D-4'-Phosphopantothenate + CTP + L-Cysteine → N-((R)-4-Phosphopantothenoyl)-L-cysteine + CDP + H+ + Phosphate  (cytosol)
   Genes: k141_1654_19 or k141_280_1

8. Protoporphyrinogen oxidase (anaerobic, menaquinone) (PPPGO2)
   3 Menaquinone 8 + Protoporphyrinogen IX → 3 Menaquinol 8 + Protoporphyrin  (cytosol)
   Genes: k141_1527_2

Genes: k141_1170_1, k141_1692_21, k141_2288_386, k141_1084_150, k141_1510_1, k141_2128_8, k141_1654_19, k141_280_1, k141_1527_2